# Lysosome - Saccharolobus solfataricus SARC-C
KEGG pathway ssof04142
Organism: Saccharolobus solfataricus SARC-C (Prokaryotes > Archaea > Thermoproteota > Saccharolobus)
Derived from the reference map by orthology, which does not show that the pathway is active here.
Class: Cellular Processes > Transport and catabolism

Genes
  SULC_0815: glycoside hydrolase family 2 protein [K01195; EC 3.2.1.31]
  SULC_0838: alpha-L-fucosidase [K01206; EC 3.2.1.51]
